Glycine, serine and threonine metabolism in Neosartorya fumigata (strain ATCC MYA-4609 / Af293 / CBS 101355 / FGSC A1100)
Subsystem of Path2Models BMID000000141325, a genome-scale metabolic model of Neosartorya fumigata (strain ATCC MYA-4609 / Af293 / CBS 101355 / FGSC A1100). It holds 41 reactions and 58 genes.
The model assigns no subsystems; reactions are grouped by the KEGG pathway of their KEGG reaction, so a group may be only a fragment of its pathway. Arrows are two-way because the pipeline did not curate directions.

- H2O + L-cystathionine dizwitterion <=> homocysteine zwitterion + L-serine in the intracellular. L-serine hydro-lyase (adding homocysteine; L-cystathionine-forming) (EC 4.2.1.22), encoded by AFUA_2G07620.
- homocysteine zwitterion + betaine <=> N,N-dimethylglycine zwitterion + L-methionine zwitterion in the intracellular. Trimethylaminoacetate:L-homosysteine S-methyltransferase (EC 2.1.1.5), encoded by metH [AFUA_4G07360] or AFUA_5G01500.
- L-serine + glyoxylate <=> glycine + 3-hydroxypyruvate in the intracellular. L-Serine:glyoxylate aminotransferase (EC 2.6.1.45), encoded by AFUA_1G09470 or AFUA_2G07810 or AFUA_3G09320.
- glycine + acetaldehyde <=> L-allothreonine zwitterion in the intracellular. L-Allothreonine acetaldehyde-lyase (EC 4.1.2.48, 4.1.2.49, 4.1.2.5), encoded by AFUA_2G14930 or AFUA_7G06540.
- H2O + sarcosine + dioxygen <=> hydrogen peroxide + glycine + formaldehyde in the intracellular. sarcosine:oxygen oxidoreductase (demethylating) (EC 1.5.3.1), encoded by AFUA_2G16610 or AFUA_3G01180 or AFUA_4G01150.
- H2O + Electron-transferring flavoprotein + sarcosine <=> a reduced electron-transfer flavoprotein + glycine + formaldehyde in the intracellular. sarcosine:electron-transfer flavoprotein oxidoreductase (demethylating) (EC 1.5.8.3), encoded by AFUA_4G01150 or AFUA_2G16610 or AFUA_3G01180.
- (6R)-5,10-methylenetetrahydrofolate + H2O + glycine <=> L-serine + (6S)-5,6,7,8-tetrahydrofolate in the intracellular. 5,10-Methylenetetrahydrofolate:glycine hydroxymethyltransferase (EC 2.1.2.1), encoded by AFUA_2G07810 or AFUA_3G09320 or AFUA_1G10780.
- pyruvate + L-serine <=> L-alanine zwitterion + 3-hydroxypyruvate in the intracellular. L-Serine:pyruvate aminotransferase (EC 2.6.1.51), encoded by AFUA_1G09470.
- H(+) + NADH(2-) + 3-hydroxypyruvate <=> D-glycerate + NAD(+) in the intracellular. D-Glycerate:NAD+ 2-oxidoreductase (EC 1.1.1.26, 1.1.1.29, 1.1.1.79, 1.1.1.81), encoded by AFUA_1G13630 or AFUA_6G10090.
- H(+) + 3-phospho-D-glycerate + ADP <=> D-glycerate + ATP in the intracellular. ATP:(R)-glycerate 3-phosphotransferase (EC 2.7.1.31), encoded by AFUA_4G03890.
- H(+) + 3-hydroxypyruvate + NADPH <=> D-glycerate + NADP(+) in the intracellular. D-Glycerate:NADP+ 2-oxidoreductase (EC 1.1.1.79, 1.1.1.81, 1.1.1.92), encoded by AFUA_1G13630 or AFUA_6G10090.
- H2O + betaine aldehyde + NADP(+) <=> 2 H(+) + betaine + NADPH in the intracellular. p-Cumic alcohol:NADP+ oxidoreductase (EC 1.2.1.8), encoded by AFUA_1G00470 or badA [AFUA_8G04080].
- H2O + betaine aldehyde + NAD(+) <=> 2 H(+) + NADH(2-) + betaine in the intracellular. p-cumic alcohol:NAD+ oxidoreductase (EC 1.2.1.3, 1.2.1.8), encoded by AFUA_1G00470 or badA [AFUA_8G04080].
- H(+) + NADH(2-) + 3-phospho-hydroxypyruvate <=> 3-phospho-D-glycerate + NAD(+) in the intracellular. 3-Phospho-D-glycerate:NAD+ 2-oxidoreductase (EC 1.1.1.95), encoded by AFUA_1G14400 or AFUA_2G04490 or AFUA_4G11840 or AFUA_5G05500.
- 3-phospho-D-glycerate <=> 2-phospho-D-glycerate in the intracellular. 2-Phospho-D-glycerate 2,3-phosphomutase (EC 5.4.2.1, 5.4.2.4), encoded by AFUA_3G09290 or AFUA_6G02600 or AFUA_6G08500.
- H(+) + NADH(2-) + L-aspartate 4-semialdehyde <=> L-homoserine zwitterion + NAD(+) in the intracellular. L-Homoserine:NAD+ oxidoreductase (EC 1.1.1.3), encoded by AFUA_3G11640.
- H(+) + O-phosphonato-L-homoserine(2-) + ADP <=> ATP + L-homoserine zwitterion in the intracellular. ATP:L-homoserine O-phosphotransferase (EC 2.7.1.39), encoded by AFUA_5G05820.
- H(+) + L-aspartate 4-semialdehyde + NADPH <=> L-homoserine zwitterion + NADP(+) in the intracellular. L-homoserine:NADP+ oxidoreductase (EC 1.1.1.3), encoded by AFUA_3G11640.
- H(+) + 4-phosphonato-L-aspartic acid(2-) + NADPH <=> L-aspartate 4-semialdehyde + NADP(+) + phosphate in the intracellular. L-Aspartate-4-semialdehyde:NADP+ oxidoreductase (phosphorylating) (EC 1.2.1.11), encoded by AFUA_3G06830.
- H(+) + betaine aldehyde + NADPH <=> NADP(+) + choline in the intracellular. R08558 (EC 1.1.1.-, 1.1.1.1), encoded by AFUA_1G11370 or AFUA_2G01770 or AFUA_2G15020 or AFUA_3G08070 or AFUA_5G00630.
- choline + an oxidized electron acceptor <=> AH2 + betaine aldehyde in the intracellular. choline:acceptor 1-oxidoreductase (EC 1.1.99.1), encoded by AFUA_1G11370 or AFUA_2G01770 or AFUA_2G15020 or AFUA_3G08070 or AFUA_5G00630.
- H(+) + NADH(2-) + betaine aldehyde <=> NAD(+) + choline in the intracellular. R08557 (EC 1.1.1.-, 1.1.1.1, 1.1.99.1), encoded by AFUA_1G11370 or AFUA_2G01770 or AFUA_2G15020 or AFUA_3G08070 or AFUA_5G00630.
- H(+) + NADH(2-) + lipoylprotein <=> dihydrolipoylprotein + NAD(+) in the intracellular. dihydrolipoylprotein:NAD+ oxidoreductase (EC 1.8.1.4), encoded by AFUA_2G02100.
- NH4(+) + dihydrolipoylprotein + (6R)-5,10-methylenetetrahydrofolate <=> (6S)-5,6,7,8-tetrahydrofolate + S(8)-aminomethyldihydrolipoylprotein in the intracellular. S-aminomethyldihydrolipoylprotein:(6S)-tetrahydrofolate aminomethyltransferase (ammonia-forming) (EC 2.1.2.10), encoded by AFUA_1G10780 or AFUA_2G07810 or AFUA_3G09320.
- CO(2) + S(8)-aminomethyldihydrolipoylprotein <=> glycine + lipoylprotein in the intracellular. glycine:lipoylprotein oxidoreductase (decarboxylating and acceptor-aminomethylating) (EC 1.4.4.2), encoded by AFUA_4G03760.
- glycine + acetaldehyde <=> L-threonine zwitterion in the intracellular. L-threonine acetaldehyde-lyase (glycine-forming) (EC 4.1.2.48, 4.1.2.5), encoded by AFUA_2G14930 or AFUA_7G06540.
- NH4(+) + 2-oxobutanoate <=> L-threonine zwitterion in the intracellular. L-threonine ammonia-lyase (2-oxobutanoate-forming) (EC 4.3.1.19), encoded by AFUA_1G06150 or AFUA_3G14470 or AFUA_4G07810 or AFUA_4G08140.
- O-phosphonato-L-homoserine(2-) + H2O <=> L-threonine zwitterion + phosphate in the intracellular. O-phospho-L-homoserine phosphate-lyase (adding water;L-threonine-forming) (EC 4.2.3.1, 4.2.99.2), encoded by AFUA_3G08980.
- H2O + glycine + dioxygen <=> NH4(+) + hydrogen peroxide + glyoxylate in the intracellular. glycine:oxygen oxidoreductase (deaminating) (EC 1.4.3.19, 1.4.3.3), encoded by AFUA_5G11290 or AFUA_5G13940 or AFUA_6G10230 or AFUA_1G09470.
- 2-oxoglutarate + glycine <=> glyoxylate + L-glutamate in the intracellular. Glycine:2-oxoglutarate aminotransferase (EC 2.6.1.4, 2.6.1.44), encoded by AFUA_1G09470 or AFUA_5G11290 or AFUA_5G13940 or AFUA_6G10230.
- 2-oxoglutarate + O-phospho-L-serine <=> 3-phospho-hydroxypyruvate + L-glutamate in the intracellular. 3-Phosphoserine:2-oxoglutarate aminotransferase (EC 2.6.1.52), encoded by AFUA_6G04970.
- H2O + 2 ferricytochrome c + glycine <=> 2 H(+) + NH4(+) + 2 ferrocytochrome c + glyoxylate in the intracellular. Glycine:ferricytochrome-c oxidoreductase (deaminating) (EC 1.4.2.1), encoded by AFUA_1G09470 or AFUA_5G11290 or AFUA_5G13940 or AFUA_6G10230.
- H2O + L-cystathionine dizwitterion <=> NH4(+) + 2-oxobutanoate + L-cysteine zwitterion in the intracellular. L-cystathionine cysteine-lyase (deaminating; 2-oxobutanoate-forming) (EC 4.4.1.1), encoded by AFUA_8G04340.
- H2O + L-cysteine zwitterion <=> H(+) + L-serine + hydrogen sulfide in the intracellular. L-serine hydro-lyase (adding hydrogen sulfide, L-cysteine-forming) (EC 4.2.1.22, 4.4.1.1), encoded by AFUA_2G07620.
- H2O + O-phospho-L-serine <=> L-serine + phosphate in the intracellular. O-phospho-L-serine phosphohydrolase (EC 3.1.3.2, 3.1.3.26, 3.1.3.3, 3.1.3.8), encoded by AFUA_3G06550.
- NH4(+) + pyruvate <=> L-serine in the intracellular. L-serine ammonia-lyase (EC 4.2.1.13, 4.3.1.15, 4.3.1.17, 4.3.1.19), encoded by AFUA_1G06150 or AFUA_3G14470 or AFUA_4G07810 or AFUA_4G08140.
- H(+) + CMP + 3-sn-phosphatidyl-L-serine <=> a CDP-diacylglycerol + L-serine in the intracellular. CDP-diacylglycerol:L-serine 3-phosphatidyltransferase (EC 2.7.8.8), encoded by AFUA_4G13680.
- H2O + D-glyceraldehyde 3-phosphate + L-tryptophan zwitterion <=> L-serine + (1S,2R)-1-C-(indol-3-yl)glycerol 3-phosphate(2-) in the intracellular. L-serine hydro-lyase [adding 1-C-(indol-3-yl)glycerol 3-phosphate; L-tryptophan and glyceraldehyde-3-phosphate-forming] (EC 4.2.1.20), encoded by trpB [AFUA_2G13250] or AFUA_6G13520.
- NH4(+) + hydrogen peroxide + methylglyoxal <=> ammonioacetone + H2O + dioxygen in the intracellular. aminoacetone:oxygen oxidoreductase(deaminating) (EC 1.4.3.21, 1.4.3.4), encoded by AFUA_3G00100 or AFUA_1G13440 or AFUA_3G00680 or AFUA_3G14590 or AFUA_5G01470 or AFUA_5G07360 or AFUA_7G04180 or AFUA_7G08470.
- H(+) + glycine + succinyl-CoA(5-) <=> CoA + CO(2) + 5-aminolevulinate in the intracellular. succinyl-CoA:glycine C-succinyltransferase (decarboxylating) (EC 2.3.1.37), encoded by hemA [AFUA_5G06270].
- ATP + L-aspartate(1-) <=> 4-phosphonato-L-aspartic acid(2-) + ADP in the intracellular. ATP:L-aspartate 4-phosphotransferase (EC 2.7.2.4), encoded by AFUA_5G05590.

Genes: AFUA_3G09290, AFUA_6G02600, AFUA_6G08500, AFUA_1G11370, AFUA_2G01770, AFUA_2G15020, AFUA_3G08070, AFUA_5G00630, AFUA_1G00470, badA, AFUA_4G03890, AFUA_1G09470, AFUA_2G07810, AFUA_3G09320, AFUA_1G14400, AFUA_2G04490, AFUA_4G11840, AFUA_5G05500, AFUA_1G13630, AFUA_6G10090, AFUA_2G07620, AFUA_8G04340, AFUA_2G14930, AFUA_7G06540, AFUA_5G05590, AFUA_6G04970, AFUA_2G16610, AFUA_3G01180, AFUA_4G01150, AFUA_3G06550, AFUA_1G10780, AFUA_1G06150, AFUA_3G14470, AFUA_4G07810, AFUA_4G08140, AFUA_5G11290, AFUA_5G13940, AFUA_6G10230, AFUA_3G08980, AFUA_3G06830, AFUA_5G05820, AFUA_4G03760, hemA, AFUA_3G11640, AFUA_3G00100, AFUA_1G13440, AFUA_3G00680, AFUA_3G14590, AFUA_5G01470, AFUA_5G07360, AFUA_7G04180, AFUA_7G08470, AFUA_2G02100, AFUA_4G13680, trpB, AFUA_6G13520, metH, AFUA_5G01500